Sulfur cycle - Nostoc sp. UHCC 0870
KEGG pathway nosc01320
Organism: Nostoc sp. UHCC 0870 (Prokaryotes > Bacteria > Cyanobacteriota > Nostoc)
The steps and any description are KEGG's general ones. This genome's genes are matched to them by orthology.
Only part of this genome's gene assignments is listed here.
Class: Pathway map

[Assimilatory sulfate reduction, sulfate => H2S (module M00176, complete in this genome)]
1. Sulfate => Adenylyl sulfate. ATP + Sulfate <=> Diphosphate + Adenylyl sulfate (R00529, EC 2.7.7.4). Catalysed by sulfate adenylyltransferase: sat (L6494_22790).
2. Adenylyl sulfate => 3'-Phosphoadenylyl sulfate. ATP + Adenylyl sulfate <=> ADP + 3'-Phosphoadenylyl sulfate (R00509, EC 2.7.1.25). Catalysed by adenylylsulfate kinase: cysC (L6494_13775).
3. 3'-Phosphoadenylyl sulfate => Sulfite. Reaction R02021.
4. Sulfite => Hydrogen sulfide. Hydrogen sulfide + 6 Oxidized ferredoxin + 3 H2O <=> Sulfite + 6 Reduced ferredoxin + 6 H+ (R00859, EC 1.8.7.1). Catalysed by sulfite reductase (ferredoxin): sir (L6494_22340).

[Modules complete in this genome]
- Assimilatory sulfate reduction, sulfate => H2S (M00176)
